filtered-Reactions.tbl (DriesClose/Validation-PaRMMoSaHN): L-tyrosine biosynthesis I
Organism: an organism or community that the file does not name
4 reactions and 5 genes.

1. L-Tryptophan:2-oxoglutarate aminotransferase (rxn00483_c0), EC 2.6.1.1, 2.6.1.57, 2.6.1.27
   2-Oxoglutarate + L-Tryptophan <=> L-Glutamate + Indolepyruvate  (cytosol)
   Genes: MAHDIM_00625 or MAHDIM_01400 or MAHDIM_10410
   KEGG R00684; MetaNetX MNXR104947

2. 5-Hydroxy-L-tryptophan:2-oxoglutarate aminotransferase (rxn01947_c0), EC 2.6.1.1, 2.6.1.57, 2.6.1.27
   2-Oxoglutarate + 5-Hydroxy-L-tryptophan <=> L-Glutamate + 5-Hydroxyindolepyruvate  (cytosol)
   Genes: MAHDIM_00625 or MAHDIM_01400 or MAHDIM_10410
   MetaNetX MNXR107675

3. Chorismate pyruvatemutase (rxn01256_c0), EC 5.4.99.5
   Chorismate => Prephenate  (cytosol)
   Genes: MAHDIM_09910
   KEGG R01715; MetaNetX MNXR96708

4. Prephenate:NAD+ oxidoreductase(decarboxylating) (rxn01268_c0), EC 1.3.1.12
   NAD + Prephenate => CO2 + NADH + p-hydroxyphenylpyruvate  (cytosol)
   Genes: MAHDIM_09925
   KEGG R01728; MetaNetX MNXR103121

Genes: MAHDIM_00625, MAHDIM_01400, MAHDIM_10410, MAHDIM_09910, MAHDIM_09925